Cardiolipin Biosynthesis CL(18:2(9Z,12Z)/18:1(11Z)/22:5(4Z,7Z,10Z,13Z,16Z)/18:2(9Z,12Z)) (SMP0094823, PW095844)

Organism: Rattus norvegicus
Category: Metabolic

Description:
Cardiolipin (CL) is an important component of the inner mitochondrial membrane where it constitutes about 20% of the total lipid composition. It is essential for the optimal function of numerous enzymes that are involved in mitochondrial energy metabolism (Wikipedia). Cardiolipin biosynthesis occurs mainly in the mitochondria, but there also exists an alternative synthesis route for CDP-diacylglycerol that takes place in the endoplasmic reticulum. This second route may supplement this pathway. All membrane-localized enzymes are coloured dark green in the image. First, dihydroxyacetone phosphate (or glycerone phosphate) from glycolysis is used by the cytosolic enzyme glycerol-3-phosphate dehydrogenase [NAD(+)] to synthesize sn-glycerol 3-phosphate. Second, the mitochondrial outer membrane enzyme glycerol-3-phosphate acyltransferase esterifies an acyl-group to the sn-1 position of sn-glycerol 3-phosphate to form 1-acyl-sn-glycerol 3-phosphate (lysophosphatidic acid or LPA). Third, the enzyme 1-acyl-sn-glycerol-3-phosphate acyltransferase converts LPA into phosphatidic acid (PA or 1,2-diacyl-sn-glycerol 3-phosphate) by esterifying an acyl-group to the sn-2 position of the glycerol backbone. PA is then transferred to the inner mitochondrial membrane to continue cardiolipin synthesis. Fourth, magnesium-dependent phosphatidate cytidylyltransferase catalyzes the conversion of PA into CDP-diacylglycerol. Fifth, CDP-diacylglycerol--glycerol-3-phosphate 3-phosphatidyltransferase synthesizes phosphatidylglycerophosphate (PGP). Sixth, phosphatidylglycerophosphatase and protein-tyrosine phosphatase dephosphorylates PGP to form phosphatidylglycerol (PG). Last, cardiolipin synthase catalyzes the synthesis of cardiolipin by transferring a phosphatidyl group from a second CDP-diacylglycerol to PG. It requires a divalent metal cation cofactor.

Reactions:
1. NADH + Dihydroxyacetone phosphate + Hydrogen Ion => NAD + Glycerol 3-phosphate; catalysed by Glycerol-3-phosphate dehydrogenase [NAD(+)], cytoplasmic (Gpd1l)
2. Linoleoyl-CoA + Glycerol 3-phosphate => Coenzyme A + LPA(18:2(9Z,12Z)/0:0); catalysed by Glycerol-3-phosphate acyltransferase 2, mitochondrial (Gpat2)
3. LPA(18:2(9Z,12Z)/0:0) + cis-Vaccenoyl-CoA => Coenzyme A + PA(18:2(9Z,12Z)/18:1(11Z)); catalysed by 1-acylglycerol-3-phosphate O-acyltransferase 1
4. Transport: PA(18:2(9Z,12Z)/18:1(11Z)) [Mitochondrial Outer Membrane] => PA(18:2(9Z,12Z)/18:1(11Z)) [Mitochondrial Inner Membrane]
5. Cytidine triphosphate + PA(18:2(9Z,12Z)/18:1(11Z)) => CDP-DG(18:2(9Z,12Z)/18:1(11Z)) + Pyrophosphate; catalysed by Phosphatidate cytidylyltransferase (Cds2); EC 2.7.7.41
6. CDP-DG(18:2(9Z,12Z)/18:1(11Z)) + Glycerol 3-phosphate => Cytidine monophosphate + PGP(18:2(9Z,12Z)/18:1(11Z)); catalysed by CDP-diacylglycerol--glycerol-3-phosphate 3-phosphatidyltransferase (Pgs1); EC 2.7.8.5
7. Water + PGP(18:2(9Z,12Z)/18:1(11Z)) => PG(18:2(9Z,12Z)/18:1(11Z)) + Phosphate; catalysed by Phosphatidylglycerophosphatase and protein-tyrosine phosphatase 1 (Ptpmt1)
8. PG(18:2(9Z,12Z)/18:1(11Z)) + CDP-DG(22:5(4Z,7Z,10Z,13Z,16Z)/18:2(9Z,12Z)) => Cytidine monophosphate + CL(18:2(9Z,12Z)/18:1(11Z)/22:5(4Z,7Z,10Z,13Z,16Z)/18:2(9Z,12Z)); catalysed by Cardiolipin synthase (CMP-forming) (Crls1)

Linked pathways:
Glycolysis via Dihydroxyacetone phosphate

Proteins:
Phosphatidate cytidylyltransferase (Cds2, G3V8W2); Phosphatidylglycerophosphatase and protein-tyrosine phosphatase 1 (Ptpmt1, G3V7B6); CDP-diacylglycerol--glycerol-3-phosphate 3-phosphatidyltransferase (Pgs1, D4A5W8); Cardiolipin synthase (CMP-forming) (Crls1, Q5U2V5); Glycerol-3-phosphate dehydrogenase [NAD(+)] (Gpd1l, D3ZAP9); Glycerol-3-phosphate acyltransferase 2, mitochondrial (Gpat2, D3ZI76); 1-acylglycerol-3-phosphate O-acyltransferase 1

Metabolites:
CDP-DG(18:2(9Z,12Z)/18:1(11Z)); CDP-DG(22:5(4Z,7Z,10Z,13Z,16Z)/18:2(9Z,12Z)); CL(18:2(9Z,12Z)/18:1(11Z)/22:5(4Z,7Z,10Z,13Z,16Z)/18:2(9Z,12Z)); Coenzyme A; Cytidine monophosphate; Cytidine triphosphate; Dihydroxyacetone phosphate; Glycerol 3-phosphate; Hydrogen Ion; LPA(18:2(9Z,12Z)/0:0); Linoleoyl-CoA; NAD; NADH; PA(18:2(9Z,12Z)/18:1(11Z)); PG(18:2(9Z,12Z)/18:1(11Z)); PGP(18:2(9Z,12Z)/18:1(11Z)); Phosphate; Pyrophosphate; Water; cis-Vaccenoyl-CoA